UNASSIGNED in an organism or community that the file does not name
Subsystem of Reduced_model_CF_ZeLa_P6_Bio148 (LewisLabUCSD/iCHO3K), a genome-scale metabolic model of an organism or community that the file does not name. It holds 100 reactions and 520 genes.

1. thiosulfate cyanide transsulfurase (TSCTS)
   H+ + thiosulfate + hydrogen cyanide ⇌ sulfurous acid + thiocyanate  (mitochondrion)
   Genes: Tst

2. Cyanide sulfurtransferase, mitochondrial (CYANSTm), EC 2.8.1.1
   thiosulfate + hydrogen cyanide ⇌ H+ + sulfite + thiocyanate  (mitochondrion)
   Genes: Tst

3. Pyruvate dehydrogenase (lipoamide) (r0383), EC 1.2.4.1
   pyruvate + H+ + lipoamide c8h15nos2 → co2 + s-acetyldihydrolipoamide  (mitochondrion)
   Genes: Pdhx and (Pdha1 or LOC100772790) and Pdhb

4. Pyruvate dehydrogenase (dihydrolipoamide acetyltransferase) (r0555), EC 2.3.1.12, 2.3.1.168
   CoA + s-acetyldihydrolipoamide → acetyl-coa + dihydrolipoamide c8h17nos2  (mitochondrion)
   Genes: Dlat

5. Oxoglutarate dehydrogenase (dihydrolipoamide S-succinyltransferase) (r0556), EC 2.3.1.61
   succinyl-coa + dihydrolipoamide c8h17nos2 ⇌ CoA + s-succinyldihydrolipoamide  (mitochondrion)
   Genes: Dlst

6. 2-oxoglutarate dehydrogenase E1 component (r0620), EC 1.2.4.2
   lipoamide c8h15nos2 + 3-carboxy-1-hydroxypropyl-thpp ⇌ thiamine diphosphate + s-succinyldihydrolipoamide  (mitochondrion)
   Genes: Ogdh or Ogdhl or Dhtkd1

7. 2-oxoglutarate dehydrogenase E1 component (r0163), EC 1.2.4.2
   H+ + 2-oxoglutarate + thiamine diphosphate → co2 + 3-carboxy-1-hydroxypropyl-thpp  (mitochondrion)
   Genes: Ogdh or Ogdhl or Dhtkd1

8. isocitrate dehydrogenase (NAD) (r0425)
   NAD+ + isocitrate ⇌ H+ + NADH + oxalatosuccinate(3-)  (mitochondrion)
   Genes: Idh3a and Idh3b and Idh3g

9. oxalosuccinate carboxy-lyase (mitochondrial) (r0083), EC 1.1.1.42
   H+ + oxalatosuccinate(3-) ⇌ 2-oxoglutarate + co2  (mitochondrion)
   Genes: Idh2 or LOC100764431

10. 2-oxoglutarate:[dihydrolipoyllysine-residue succinyltransferase]-lipoyllysine 2-oxidoreductase (decarboxylating, acceptor-succinylating) EC:1.2.4.2 (r0384)
   H+ + 2-oxoglutarate + lipoamide c8h15nos2 → co2 + s-succinyldihydrolipoamide  (mitochondrion)
   Genes: Ogdh

11. Isocitrate:NADP+ oxidoreductase (decarboxylating) Citrate cycle (TCA cycle) EC:1.1.1.42 (r0423)
   NADP+ + isocitrate ⇌ H+ + NADPH + oxalatosuccinate(3-)  (mitochondrion)
   Genes: Idh1 or Idh2

12. Citrate oxaloacetate-lyase ((pro-3S)-CH2COO- -->acetate) Citrate cycle (TCA cycle) EC:4.1.3.6 (r1109)
   citrate → oxaloacetate + acetate  (mitochondrion)
   Genes: Clybl

13. alkaline phosphatase (extracellular) (r0242), EC 3.1.3, 3.1.3.1, 3.1.3.2
   h2o + dihydroxyacetone phosphate ⇌ phosphate + dihydroxyacetone  (extracellular space)
   Genes: Alpl

14. Glyceraldehyde oxidoreductase (NADP), mitochondrial (r0246), EC 1.1.1.2, 1.1.1.21, 1.1.1.372
   NADP+ + glycerol → H+ + NADPH + d-glyceraldehyde  (mitochondrion)
   Genes: Akr1a1 or Akr1b1

15. Alcohol dehydrogenase (glycerol), mitochondria (r0393), EC 1.2.1.3
   h2o + NAD+ + d-glyceraldehyde → 2 H+ + NADH + d-glycerate  (mitochondrion)
   Genes: LOC100757658 or Aldh2 or Aldh1b1 or Aldh9a1 or Aldh7a1

16. ATP:(R)-glycerate 3-phosphotransferase Glycine, serine and threonine metabolism EC:2.7.1.31 (r0340)
   atp c10h12n5o13p3 + d-glycerate → H+ + adp c10h12n5o10p2 + 3-phospho-d-glycerate  (mitochondrion)
   Genes: Glyctk

17. Aconitate decarboxylase (ACOD)
   co2 + itaconate c5h4o4 ⇌ H+ + cis-aconitate  (mitochondrion)
   Genes: Acod1

18. 2-Amino-4-hydroxy-6-(erythro-1,2,3-trihydroxypropyl) dihydropteridine triphosphate 7,8-8,9-dihydrolase (AHDTDTDH)
   4 H+ + h2o + 2-amino-4-hydroxy-6-(erythro-1,2,3-trihydroxypropyl)dihydropteridine triphosphate ⇌ 2,5-diamino-6-(5-triphosphoryl-3,4-trihydroxy-2-oxopentyl)- amino-4-oxopyrimidine  (cytosol)

19. GTP 7,8-8,9-dihydrolase (GTPDHH)
   4 H+ + 2,5-diaminopyrimidine nucleoside triphosphate ⇌ 2,5-diamino-6-(5-triphosphoryl-3,4-trihydroxy-2-oxopentyl)- amino-4-oxopyrimidine  (cytosol)
   Genes: Ca5a or Ca5b or LOC100752607 or Ca6 or Ca9 or Ca4 or Ca14 or LOC100761433 or Ca8 or Ca7 or Ca13 or Ca1 or Ca12 or Ca3 or Ca2

20. alcohol dehydrogenase (methanol) (ALCD1), EC 1.1.1.244
   NAD+ + methanol ⇌ H+ + NADH + formaldehyde  (cytosol)
   Genes: LOC100767633 or LOC100756617 or LOC100760081 or LOC100767061 or Adh7 or Adh5 or Adhfe1 or LOC100773005

21. S-(hydroxymethyl)glutathione synthase (r1377)
   reduced glutathione + formaldehyde ⇌ s-(hydroxymethyl)glutathione(1-)  (cytosol)

22. S-(hydroxymethyl)glutathione dehydrogenase (r1378)
   NAD+ + s-(hydroxymethyl)glutathione(1-) ⇌ H+ + NADH + s-formylglutathione  (cytosol)
   Genes: Adh5

23. ATPase, nucleus (ATAn)
   atp c10h12n5o13p3 + h2o → H+ + adp c10h12n5o10p2 + phosphate  (nucleus)
   Genes: LOC100756717

24. ATPase (ATAx)
   h2o + atp c10h12n5o13p3 → H+ + adp c10h12n5o10p2 + phosphate  (peroxisome)
   Genes: Atad1

25. catalase A, peroxisomal (CATp), EC 1.11.1.21, 1.11.1.6
   2 hydrogen peroxide → 2 h2o + o2  (peroxisome)
   Genes: Cat

26. DNA (cytosine-5-)-methyltransferase (DMT), EC 2.1.1.37
   s-adenosyl-l-methionine + dna cytosine ⇌ s-adenosyl-l-homocysteine + dna 5-methylcytosine + H+  (nucleus)
   Genes: LOC100760192 or LOC100751727

27. flavin reductase (NADPH) (FADRx2), EC 1.5.1.30, 1.5.1.45
   H+ + NADPH + FAD → NADP+ + FADH2  (cytosol)
   Genes: Blvrb or Blvra

28. NADH:ferricytochrome-b5 oxidoreductase (FCYTOB5OXRr)
   NADH + 2 ferricytochrome b5 → H+ + NAD+ + 2 ferrocytochrome b5  (endoplasmic reticulum)
   Genes: LOC100773531 or LOC100752211 or LOC100765093

29. NADPH:ferricytochrome-b5 oxidoreductase (FCYTOB5OXRyr)
   NADPH + 2 ferricytochrome b5 → H+ + NADP+ + 2 ferrocytochrome b5  (endoplasmic reticulum)
   Genes: LOC100760537

30. Ferredoxin:NADP+ Oxidoreductase (HMR_7741)
   H+ + NADP+ + 2 reduced ⇌ NADPH + 2 oxidized  (mitochondrion)
   Genes: Fdxr

31. Propanoate:CoA Synthase (PCS)
   atp c10h12n5o13p3 + 2 H+ + propionate (n-c3:0) → diphosphate + propinol adenylate  (cytosol)
   Genes: Acss3 or Acss2 or Acss1

32. Propinol adenylate:CoA ligase (AMP-forming) (r0220)
   CoA + propinol adenylate ⇌ amp c10h12n5o7p + 2 H+ + propanoyl-coa  (cytosol)
   Genes: Acss2 or Aacs

33. Propanoate:CoA Synthase, mitochondrial (PCSm)
   2 H+ + atp c10h12n5o13p3 + propionate (n-c3:0) → diphosphate + propinol adenylate  (mitochondrion)
   Genes: Acss3 or Acss2 or Acss1

34. Propinol adenylate:CoA ligase (AMP-forming) (r0221)
   CoA + propinol adenylate ⇌ 2 H+ + propanoyl-coa + amp c10h12n5o7p  (mitochondrion)
   Genes: Acss2 or Aacs

35. Propanoyl Coenzyme A: (Acceptor) 2, 3-Oxidoreductase (r0683)
   ubiquinone-10 + propanoyl-coa → ubiquinol-10 + acryloyl-coa(4-)  (mitochondrion)
   Genes: Acadm

36. inorganic triphosphatase (PPA2), EC 3.6.1.25
   h2o + inorganic triphosphate → H+ + diphosphate + phosphate  (cytosol)

37. inorganic diphosphatase, endoplasmic reticulum (PPAer), EC 3.6.1.1
   h2o + diphosphate → H+ + 2 phosphate  (endoplasmic reticulum)
   Genes: G6pc2 or G6pc3 or G6pc1

38. inorganic diphosphatase, nuclear (PPAn), EC 3.6.1.1
   h2o + diphosphate → H+ + 2 phosphate  (nucleus)
   Genes: Lhpp

39. Peroxidase (multiple substrates) (PRDX), EC 1.11.1.21, 1.11.1.6, 1.11.1.7
   hydrogen peroxide + methanol → 2 h2o + formaldehyde  (cytosol)
   Genes: Prdx6 or Epx

40. R group phosphotase 1 (R_group_phosphotase_1)
   atp c10h12n5o13p3 + CoA + rtotal c → amp c10h12n5o7p + diphosphate + rtotalcoa c  (cytosol)

41. R group phosphotase 3 (R_group_phosphotase_3)
   atp c10h12n5o13p3 + CoA + r total 3 position → amp c10h12n5o7p + diphosphate + rtotal3coa c  (cytosol)

42. Succinyl Coenzyme A:Glycine C-Succinyl-Transferase (Decarboxylating) (r0196)
   glycine + succinyl-coa ⇌ CoA + 2-amino-3-oxoadipate  (mitochondrion)
   Genes: Alas1 or Alas2

43. Succinyl Coenzyme A:Glycine C-Succinyl-Transferase (Decarboxylating) (r0517)
   H+ + 2-amino-3-oxoadipate ⇌ co2 + 5-amino-4-oxopentanoate  (mitochondrion)
   Genes: Alas1 or Alas2

44. citrate hydro-lyase Citrate cycle (TCA cycle) / Glyoxylate and dicarboxylate metabolism EC:4.2.1.4 (r0317)
   citrate ⇌ h2o + cis-aconitate(3-); (1z)-prop-1-ene-1,2,3-tricarboxylat  (mitochondrion)
   Genes: Aco2 or Aco1

45. isocitrate hydro-lyase Citrate cycle (TCA cycle) / Glyoxylate and dicarboxylate metabolism EC:4.2.1.3 (r0426)
   isocitrate ⇌ h2o + cis-aconitate(3-); (1z)-prop-1-ene-1,2,3-tricarboxylat  (mitochondrion)
   Genes: Aco2 or Aco1

46. Lactose 6-phosphate galactohydrolase (r0380)
   h2o + lactose-6p ⇌ phosphate + lactose c12h22o11  (extracellular space)
   Genes: Glb1

47. Alcohol dehydrogenase (glycerol) (r0392)
   h2o + NAD+ + d-glyceraldehyde → 2 H+ + NADH + d-glycerate  (cytosol)
   Genes: LOC100757658 or Aldh2 or Aldh1b1 or Aldh9a1 or Aldh7a1

48. Phosphofructokinase (s7p) (r0408)
   atp c10h12n5o13p3 + sedoheptulose 7-phosphate → H+ + adp c10h12n5o10p2 + sedoheptulose 1,7-bisphosphate(4-)  (cytosol)
   Genes: Pfkp or Pfkl or Pfkm

49. Sedoheptulose 1,7-bisphosphate:D-glyceraldehyde-3-phosphate-lyase (r0407)
   sedoheptulose 1,7-bisphosphate(4-) ⇌ dihydroxyacetone phosphate + d-erythrose 4-phosphate  (cytosol)
   Genes: Aldoa or Aldob or Aldoc

50. Phosphofructokinase (s7p:UTP) (r0409)
   Uridine 5'-triphosphate + sedoheptulose 7-phosphate → H+ + udp c9h11n2o12p2 + sedoheptulose 1,7-bisphosphate(4-)  (cytosol)
   Genes: Pfkp or Pfkl or Pfkm

51. Isocitrate:NADP+ oxidoreductase (decarboxylating) Citrate cycle (TCA cycle) EC:1.1.1.42 (r0424)
   isocitrate + NADP+ ⇌ H+ + NADPH + oxalatosuccinate(3-)  (peroxisome)
   Genes: Idh1 or Idh2

52. oxalosuccinate carboxy-lyase (peroxisomal) (r0084), EC 1.1.1.42
   H+ + oxalatosuccinate(3-) ⇌ 2-oxoglutarate + co2  (peroxisome)
   Genes: Idh1 or LOC100761102

53. Aldehyde:NADP+ oxidoreductase Phenylalanine metabolism EC:1.2.1.5 (r0548), EC 1.2.1.19
   h2o + NADP+ + phenylacetaldehyde ⇌ 2 H+ + NADPH + phenylacetic acid  (mitochondrion)
   Genes: Aldh1b1 or Aldh2 or Aldh4a1 or Aldh5a1 or Aldh6a1 or LOC100755596 or LOC100757371 or Aldh1a3

54. Aldehyde dehydrogenase (phenylacetaldehyde, NAD) (r0546), EC 1.2.1.39, 1.2.1.5
   h2o + NAD+ + phenylacetaldehyde ⇌ 2 H+ + NADH + phenylacetic acid  (mitochondrion)
   Genes: Aldh1a3 or LOC100755596 or LOC100761706 or LOC100768654 or LOC100757658 or LOC100757371 or LOC100768367 or Aldh7a1 or Aldh9a1 or Aldh3b2 or Aldh1a2 or LOC100756470 or Aldh8a1

55. Galactosylglycerol galactohydrolase (r0627), EC 3.2.1.22
   h2o + galactosylglycerol ⇌ d-galactose + glycerol  (extracellular space)
   Genes: Gla

56. 3,4-Dihydroxymandelaldehyde:NAD+ oxidoreductase Tyrosine metabolism EC:1.2.1.5 (r0752)
   h2o + NAD+ + 3,4-dihydroxymandelaldehyde ⇌ 2 H+ + NADH + 3,4-dihydroxymandelate  (mitochondrion)
   Genes: Aldh2 or LOC100757371 or Aldh1b1 or LOC100755596 or Aldh1a3

57. 3,4-Dihydroxymandelaldehyde:NADP+ oxidoreductase Tyrosine metabolism EC:1.2.1.5 (r0753)
   h2o + NADP+ + 3,4-dihydroxymandelaldehyde ⇌ 2 H+ + NADPH + 3,4-dihydroxymandelate  (mitochondrion)
   Genes: LOC100755596 or LOC100757371 or Aldh3b2 or Aldh1a3

58. 3-Methoxy-4-hydroxyphenylacetaldehyde:NAD+ oxidoreductase (r0754), EC 1.2.1.5
   h2o + NAD+ + 3-methoxy-4-hydroxyphenylacetaldehyde ⇌ 2 H+ + NADH + homovanillate  (mitochondrion)
   Genes: LOC100755596 or LOC100757371 or Aldh3b2 or Aldh1a3

59. 3-Methoxy-4-hydroxyphenylacetaldehyde:NADP+ oxidoreductase Tyrosine metabolism EC:1.2.1.5 (r0755)
   h2o + NADP+ + 3-methoxy-4-hydroxyphenylacetaldehyde ⇌ 2 H+ + NADPH + homovanillate  (mitochondrion)
   Genes: Aldh2 or LOC100757371 or Aldh1b1 or LOC100755596 or Aldh1a3

60. 3-Methoxy-4-hydroxyphenylglycolaldehyde:NAD+ oxidoreductase Tyrosine metabolism EC:1.2.1.5 (r0756)
   h2o + NAD+ + 3-methoxy-4-hydroxyphenylglycolaldehyde ⇌ 2 H+ + NADH + 3-methoxy-4-hydroxymandelate  (mitochondrion)
   Genes: Aldh2 or LOC100757371 or Aldh1b1 or LOC100755596 or Aldh1a3

61. 3-Methoxy-4-hydroxyphenylglycolaldehyde:NADP+ oxidoreductase Tyrosine metabolism EC:1.2.1.5 (r0757)
   h2o + NADP+ + 3-methoxy-4-hydroxyphenylglycolaldehyde ⇌ 2 H+ + NADPH + 3-methoxy-4-hydroxymandelate  (mitochondrion)
   Genes: Aldh2 or LOC100757371 or Aldh1b1 or LOC100755596 or Aldh1a3

62. Formamidopyrimidine nucleoside triphosphate 7,8-8,9-dihydrolase (r0775), EC 3.5.4.16
   h2o + formamidopyrimidine nucleoside triphosphate ⇌ 5 H+ + formate + 2,5-diaminopyrimidine nucleoside triphosphate  (cytosol)
   Genes: Gch1

63. 3-Hydroxy-2-Methylpropanoyl Coenzyme A Hydrolase (r0779)
   h2o + 3-hydroxyisobutyryl coenzyme a → CoA + H+ + 3-hydroxy-2-methylpropanoate  (mitochondrion)
   Genes: Hibch

64. RE0383 (RE0383C)
   NADP+ + l-gulonate ⇌ H+ + NADPH + d-glucuronate  (cytosol)
   Genes: Akr1a1 or Akr1b1

65. NAD(P)H quinone dehydrogenase 1 (TRDR2)
   H+ + NADPH + ubiquinone-10 → NADP+ + ubiquinol-10  (cytosol)
   Genes: Txnrd1 or Nqo1

66. NAD(P)H quinone dehydrogenase 2 (TRDR3)
   H+ + NADH + ubiquinone-10 → NAD+ + ubiquinol-10  (cytosol)
   Genes: Txnrd1 or Nqo1

67. 2-Oxoadipate:lipoamde 2-oxidoreductase(decarboxylating and acceptor-succinylating) (r0451), EC 1.2.4.2
   H+ + lipoamide c8h15nos2 + 2 oxoadipate c6h6o5 → co2 + s-glutaryldihydrolipoamide  (mitochondrion)
   Genes: Ogdh or Ogdhl or Dhtkd1

68. Glutaryl-CoA:dihydrolipoamide S-succinyltransferase Lysine degradation EC:2.3.1.61 (r0557)
   CoA + s-glutaryldihydrolipoamide → dihydrolipoamide c8h17nos2 + glutaryl coenzyme a  (mitochondrion)
   Genes: Dlst

69. (S)-Methylmalonate semialdehyde:NAD+ oxidoreductase (r0642), EC 1.2.1.3
   h2o + NAD+ + 2-methyl-3-oxopropanoate ⇌ 2 H+ + NADH + methylmalonate  (cytosol)
   Genes: LOC100757658 or Aldh2 or Aldh1b1 or Aldh9a1 or Aldh7a1

70. (S)-Methylmalonate semialdehyde:oxygen oxidoreductase (r0644), EC 1.2.3.1
   h2o + o2 + 2-methyl-3-oxopropanoate → H+ + hydrogen peroxide + methylmalonate  (cytosol)
   Genes: LOC100765484 or LOC113830655

71. Spontaneous reaction (r0795)
   h2o + hydroxidodioxidosulfidosulfate(1-) → 2 H+ + sulfate + hydrosulfide  (cytosol)

72. [Pyruvate Dehydrogenase (Lipoamide)]-Phosphate Phosphohydrolase (HMR_9516)
   h2o + [pyruvate dehydrogenase (acetyl-transferring)] phosphate → phosphate + [pyruvate dehydrogenase (acetyl-transferring)]  (cytosol)
   Genes: Pdp1 or Pdp2

73. ATP:[Pyruvate Dehydrogenase (Lipoamide)] Phosphotransferase (HMR_9517)
   atp c10h12n5o13p3 + [pyruvate dehydrogenase (acetyl-transferring)] → H+ + adp c10h12n5o10p2 + [pyruvate dehydrogenase (acetyl-transferring)] phosphate  (cytosol)
   Genes: Pdk4 or Pdk2 or Pdk3 or Pdk1

74. Non-Specific Serine/Threonine Protein Kinase (HMR_9577)
   atp c10h12n5o13p3 + protein → adp c10h12n5o10p2 + phosphoprotein  (cytosol)
   Genes: Camkk1 or Prkar2b or Map3k14 or Map3k9 or Cdkl3 or Mark4 or Cdkl5 or Camk1g or Dyrk4 or Map4k3 or Clk1 or Prkch or Vrk2 or Map2k3 or Dapk2 or Trio or Mapk9 or Eif2ak2 or Cdk14 or Camk2b or Riok2 or Cdk17 or Wnk1 or Hipk2 or Pkn2 or Map2k4 or Slk or Prkcq or Cdk13 or LOC100756860 or Rock1 or Mast4 or Mapk6 or Tesk2 or Csnk2a2 or Map4k4 or LOC100773612 or Myo3b or Prkaca or Rps6ka6 or Speg or Mark2 or Stk10 or Map3k13 or Nuak1 or Mark3 or Map2k7 or Pak3 or Araf or Mok or Stk17b or Ulk2 or Map3k4 or Mast2 or Eif2ak1 or Nlk or Aurka or Mapkapk5 or Irak3 or Map3k20 or Trpm7 or Map3k1 or LOC100757928 or Srpk1 or Cdc7 or Mast3 or Mknk2 or Mapk1 or Cdkl1 or Vrk1 or Rps6ka5 or Sgk2 or Stk4 or Csnk2a1 or Pak5 or Riok3 or Pim2 or Cdk16 or Stk24 or Mapk3 or Sgk3 or Ripk2 or Ikbkb or Stk3 or Map4k1 or Dmpk or Vrk3 or Aurkc or Dyrk1b or Akt2 or Prkd2 or Mast1 or Cdk6 or Prkag2 or Limk1 or Tgfbr1 or Tesk1 or Mapk8 or Bmpr1a or Map3k8 or Prkar1a or LOC100771767 or LOC100754361 or Hipk3 or Camkk2 or Mak or Mapk14 or Stk38 or Cilk1 or Prpf4b or Ttk or Cert1 or Clk4 or Csnk1a1 or Prkar2a or Mapkapk3 or Acvr2b or Nek4 or Acvr1 or Stk16 or Pask or Stk25 or Prkd3 or Aak1 or Mark1 or Akt3 or Cdk18 or Nek2 or Rps6ka1 or Stk11 or Sgk1 or Trpm6 or Nek6 or Nek9 or Mastl or Acvr2a or Cit or Pkn1 or Cdk2 or Acvr1c or Riok1 or Gtf2f1 or Stk35 or Wnk4 or Prkcg or Map2k2 or Dyrk2 or Pkmyt1 or Eif2ak4 or Ripk3 or Prkcsh or Stk33 or Pak4 or Map3k10 or Pnck or Lats1 or Prkab2 or Raf1 or Prkaa1 or Cdk8 or Dstyk or Dclk1 or Csnk1g2 or Cdk7 or Irak2 or Camk1 or Rock2 or Ern2 or Stk26 or Taok3 or Srpk2 or Map3k7 or Amhr2 or Acvr1b or Nek3 or Rps6kc1 or Cdk9 or Prpf4 or Ripk1 or Nek1 or Map2k5 or LOC100758984 or Cdk15 or LOC100774629 or Cdkl2 or Acvrl1 or Map3k12 or Tssk4 or Pdpk1 or Mink1 or Csnk1d or Mapk4 or Hunk or Akt1 or Plk4 or Map3k6 or Prkacb or Ikbke or Dyrk3 or Map3k21 or Cdc42bpa or Plk2 or Mylk4 or Tlk2 or Cask or Taf1 or Camk2g or Pak1 or LOC100754226 or Chek1 or Taok2 or Lats2 or Csnk1g3 or Nek7 or Uhmk1 or Camk4 or Stk32b or Prkca or Lrrk1 or Tnik or Cdk19 or Cdk20 or Mapk13 or LOC100754771 or Smg1 or Dyrk1a or Braf or Pink1 or Pskh1 or LOC100757073 or LOC100757365 or Pkn3 or Taok1 or Sik3 or Nek8 or Rps6ka4 or Prkaa2 or Tssk3 or Mapkapk2 or Hipk1 or Stk36 or Tgfbr2 or Nuak2 or Prkci or Snrk or Prkcd or Cdk5 or Fastk or Wnk2 or Melk or Stk32c or Ilk or Wee1 or Mapk7 or Prkcb or Plk1 or Cdk12 or Dapk3 or Ulk4 or Map4k2 or Pbk or Mlkl or Stk32a or Bub1 or Map3k2 or Sik2 or Cdk1 or Dclk2 or Prkce or Cdc42bpg or Eif2ak3 or Mos or Map3k11 or Plk3 or Brsk2 or Atr or Rps6kb2 or Clk2 or Ulk1 or Rps6ka3 or Ern1 or Gak or Aurkb or Clk3 or Pak2 or Map3k15 or Mapk15 or Aatk or Limk2 or Camk1d or Ripk4 or LOC100770091 or Chek2 or Prkx or Irak1 or Prkd1 or Srpk3 or Cdk10 or Mapk11 or Bcr or Mapk12 or Prkar1b or Sbk1 or Stk31 or Pik3r4 or Wnk3 or Dapk1 or Nek5 or Map3k5 or Irak4 or Pim3 or Tlk1 or Stk39 or Cdc42bpb or Map3k3 or Bmpr2 or Stk19 or Csnk2b or Cdkl4 or Tssk2 or Stk38l or Tssk1b or Chuk or LOC100766643 or Wee2 or LOC100773089 or Cdk3

75. Phosphoprotein Phosphohydrolase (HMR_9578)
   h2o + phosphoprotein → phosphate + protein  (cytosol)
   Genes: LOC100761879 or Phlpp2 or Ctdp1 or Ppp2r3a or Ppp2r2c or LOC100760949 or Dusp12 or Phlpp1 or Ssh1 or Ppef1 or Ppm1f or Cdkn3 or Ppm1a or Ppp2cb or Ppp3cb or Ptpmt1 or Dusp16 or Epm2a or Dusp22 or Ppm1g or Ppp6c or Ppp1r3c or Dusp1 or Dusp4 or Ppp3cc or Rpap2 or Styxl1 or Dusp9 or Ppp1r1b or Ilkap or Dusp26 or Ppp1r1a or Ppp2r1b or Ppm1b or Dusp5 or LOC100752571 or Dusp6 or Ssh2 or Dusp10 or Dusp11 or Ctdsp1 or Ctdspl or Dusp15 or Ppp4c or Ppp1r3a or Ppp2r2b or Dusp2 or Dusp23 or Dusp14 or Dusp19 or Ppm1k or Dusp7 or Ppm1m or Ublcp1 or Dusp18 or Ppm1d or Ppp1ca or Ssh3 or Ppm1e or Ctdsp2 or Ppp1r2 or Dusp8 or Dusp28 or Dusp29 or LOC100755361 or Styxl2 or Ppp1cb or Ppp3r1 or Ppp2r2a or Pgam5

76. NADH:Ferricytochrome-B5 Oxidoreductase (r0023)
   NADH + 2 ferricytochrome b5 → H+ + NAD+ + 2 ferrocytochrome b5  (cytosol)
   Genes: LOC100773531 or LOC100752211 or LOC100765093

77. Steroyl Coenzyme A, Hydrogen-Donor:Oxygen Oxidoreductase Polyunsaturated Fatty Acid Biosynthesis (r0511)
   2 H+ + o2 + stearoyl-coa (n-c18:0coa) + 2 ferrocytochrome b5 → 2 h2o + octadecenoyl-coa (n-c18:1coa) + 2 ferricytochrome b5  (cytosol)
   Genes: LOC100750890 or Scd5

78. Acetyl adenylate:CoA ligase (AMP-forming) Pyruvate metabolism EC:6.2.1.1 (r0068)
   CoA + acetyl adenylate → amp c10h12n5o7p + H+ + acetyl-coa  (cytosol)
   Genes: Acss2 or Acss1

79. sialate O-acetyltransferase (SIAOACET)
   H+ + acetyl-coa + n-acetylneuraminate → CoA + n-acetyl-7-o-acetylneuraminate  (cytosol)
   Genes: Casd1

80. N-Acyl-O-Acetylneuraminate O-Acetylesterase (SIAACTE)
   h2o + n-acetyl-7-o-acetylneuraminate → 2 H+ + acetate + n-acetylneuraminate  (cytosol)
   Genes: Siae

81. Acetate:CoA ligase (AMP-forming) Pyruvate metabolism EC:6.2.1.1 (r0097)
   atp c10h12n5o13p3 + H+ + acetate → diphosphate + acetyl adenylate  (cytosol)
   Genes: Acss2 or Acss1

82. EC:2.3.1.26 (r1164)
   chsterol c + palmitoyl-coa (n-c16:0coa) → CoA + cholesterol-ester-palm  (endoplasmic reticulum)
   Genes: Soat1 or Soat2

83. EC:3.1.1.13 (r1172)
   h2o + cholesterol-ester-palm → H+ + chsterol c + hexadecanoate (n-c16:0)  (endoplasmic reticulum)
   Genes: Lipa or Cel

84. EC:2.3.1.26 (r1165)
   chsterol c + trans-hexadec-2-enoyl-coa → CoA + cholesterol-ester-palmn  (endoplasmic reticulum)
   Genes: Soat1 or Soat2

85. EC:3.1.1.13 (r1174)
   h2o + cholesterol-ester-palmn → H+ + chsterol c + hexadecenoate (n-c16:1)  (endoplasmic reticulum)
   Genes: Lipa or Cel or Soat1 or Soat2

86. Sterol O-Acyltransferase (r1166)
   chsterol c + stearoyl-coa (n-c18:0coa) → CoA + cholest-5-en-3beta-yl octadecanoate  (endoplasmic reticulum)
   Genes: Soat1 or Soat2

87. Sterol Esterase (r1175)
   h2o + cholest-5-en-3beta-yl octadecanoate → H+ + chsterol c + octadecanoate (n-c18:0)  (endoplasmic reticulum)
   Genes: Lipa or Cel

88. EC:2.3.1.26 (r1167)
   chsterol c + octadecenoyl-coa (n-c18:1coa) → CoA + cholesterol-ester-ol  (endoplasmic reticulum)
   Genes: Soat1 or Soat2

89. EC:3.1.1.13 (r1177)
   h2o + cholesterol-ester-ol → H+ + chsterol c + octadecenoate (n-c18:1)  (endoplasmic reticulum)
   Genes: Soat1 or Soat2 or Lipa or Cel

90. EC:2.3.1.26 (r1168)
   chsterol c + linoleic coenzyme a → CoA + Cholesteryl linoleate  (endoplasmic reticulum)
   Genes: Soat1 or Soat2

91. EC:3.1.1.13 (r1179)
   h2o + Cholesteryl linoleate → H+ + chsterol c + Linoleic Acid  (endoplasmic reticulum)
   Genes: Soat1 or Soat2 or Lipa or Cel

92. EC:2.3.1.26 (r1169)
   chsterol c + gamma-linolenoyl-coa → CoA + cholesterol-ester-ala  (endoplasmic reticulum)
   Genes: Soat1 or Soat2

93. EC:3.1.1.13 (r1181)
   h2o + cholesterol-ester-ala → H+ + chsterol c + alpha-linolenic acid, c18:3, n-3  (endoplasmic reticulum)
   Genes: Soat1 or Soat2 or Lipa or Cel

94. EC:2.3.1.26 (r1170)
   chsterol c + gamma-linolenoyl-coa → CoA + cholesterol-ester-gla  (endoplasmic reticulum)
   Genes: Soat1 or Soat2

95. EC:3.1.1.13 (r1182)
   h2o + cholesterol-ester-gla → H+ + chsterol c + gamma-linolenic acid  (endoplasmic reticulum)
   Genes: Soat1 or Soat2 or Lipa or Cel

96. EC:2.3.1.26 (r1171)
   chsterol c + c20:4-coa → CoA + cholesteryl arachidonate, cholesterol-ester (20:4, delta 5,8,11,14)  (endoplasmic reticulum)
   Genes: Soat1 or Soat2

97. EC:3.1.1.13 (r1183)
   h2o + cholesteryl arachidonate, cholesterol-ester (20:4, delta 5,8,11,14) → H+ + chsterol c + arachidonic acid  (endoplasmic reticulum)
   Genes: Soat1 or Soat2 or Lipa or Cel

98. EC:2.3.1.26 (SOAT3)
   chsterol c + 9-octadecenoyl-coa; cis-9-octadecenoyl-coa → CoA + cholesterol-ester-ol  (endoplasmic reticulum)
   Genes: Soat1 or Soat2

99. 2-Deoxyuridine 5-Diphosphate:Oxidized-Thioredoxin 2-Oxidoreductase (r1431)
   h2o + dadp c10h12n5o9p2 + oxidized thioredoxin → adp c10h12n5o10p2 + reduced thioredoxin  (mitochondrion)
   Genes: Rrm2b and Rrm1 and Rrm2

100. NADPH:Oxidized-Thioredoxin Oxidoreductase (r1433)
   NADP+ + reduced thioredoxin → H+ + NADPH + oxidized thioredoxin  (mitochondrion)
   Genes: Txnrd2 or Txnrd1